A KEGG organism pathway
Organism: Salmonella enterica subsp. enterica serovar Dublin (Prokaryotes > Bacteria > Enterobacteria > Salmonella)
The steps and any description are KEGG's general ones. This genome's genes are matched to them by orthology.

Reaction sequence 1
1. Chorismate <=> Isochorismate (R01717, EC 5.4.4.2). Catalysed by isochorismate synthase: SeD_A0691; menaquinone-specific isochorismate synthase: SeD_A2654.
2. Isochorismate => 2-Succinyl-5-enolpyruvyl-6-hydroxy-3-cyclohexene-1-carboxylate. Isochorismate + 2-Oxoglutarate <=> 2-Succinyl-5-enolpyruvyl-6-hydroxy-3-cyclohexene-1-carboxylate + CO2 (R08165, EC 2.2.1.9). Catalysed by 2-succinyl-5-enolpyruvyl-6-hydroxy-3-cyclohexene-1-carboxylate synthase: menD (SeD_A2653).
3. 2-Succinyl-5-enolpyruvyl-6-hydroxy-3-cyclohexene-1-carboxylate => (1R,6R)-6-Hydroxy-2-succinylcyclohexa-2,4-diene-1-carboxylate. 2-Succinyl-5-enolpyruvyl-6-hydroxy-3-cyclohexene-1-carboxylate <=> (1R,6R)-6-Hydroxy-2-succinylcyclohexa-2,4-diene-1-carboxylate + Pyruvate (R08166, EC 4.2.99.20). Catalysed by 2-succinyl-6-hydroxy-2,4-cyclohexadiene-1-carboxylate synthase: SeD_A2652.
4. (1R,6R)-6-Hydroxy-2-succinylcyclohexa-2,4-diene-1-carboxylate => 2-Succinylbenzoate. 2-Succinylbenzoate + H2O <=> (1R,6R)-6-Hydroxy-2-succinylcyclohexa-2,4-diene-1-carboxylate (R04031, EC 4.2.1.113). Catalysed by o-succinylbenzoate synthase: menC (SeD_A2650).
5. 2-Succinylbenzoate => 2-Succinylbenzoyl-CoA. ATP + 2-Succinylbenzoate + CoA <=> AMP + Diphosphate + 2-Succinylbenzoyl-CoA (R04030, EC 6.2.1.26). Catalysed by o-succinylbenzoate---CoA ligase: menE (SeD_A2649).
6. 2-Succinylbenzoyl-CoA <=> 1,4-Dihydroxy-2-naphthoyl-CoA. 2-Succinylbenzoyl-CoA <=> 1,4-Dihydroxy-2-naphthoyl-CoA + H2O (R07263, EC 4.1.3.36). Catalysed by naphthoate synthase: menB (SeD_A2651).
7. 1,4-Dihydroxy-2-naphthoyl-CoA => 1,4-Dihydroxy-2-naphthoate. 1,4-Dihydroxy-2-naphthoyl-CoA + H2O <=> 1,4-Dihydroxy-2-naphthoate + CoA (R07262, EC 3.1.2.28). Catalysed by 1,4-dihydroxy-2-naphthoyl-CoA hydrolase: SeD_A1977.
8. 1,4-Dihydroxy-2-naphthoate + all-trans-Polyprenyl diphosphate => Demethylmenaquinol. all-trans-Polyprenyl diphosphate + 1,4-Dihydroxy-2-naphthoate <=> Demethylmenaquinol + Diphosphate + CO2 (R10757, EC 2.5.1.74). Catalysed by 1,4-dihydroxy-2-naphthoate polyprenyltransferase: menA (SeD_A4490).
9. Demethylmenaquinol => Menaquinol. Demethylmenaquinol + S-Adenosyl-L-methionine <=> Menaquinol + S-Adenosyl-L-homocysteine (R09736, EC 2.1.1.163). Catalysed by demethylmenaquinone methyltransferase / 2-methoxy-6-polyprenyl-1,4-benzoquinol methylase: SeD_A4357.

Reaction sequence 2
1. Chorismate <=> 4-Hydroxybenzoate. 4-Hydroxybenzoate + Pyruvate <=> Chorismate (R01302, EC 4.1.3.40). Catalysed by chorismate lyase: SeD_A4627.
2. 4-Hydroxybenzoate + all-trans-Polyprenyl diphosphate => 4-Hydroxy-3-polyprenylbenzoate. all-trans-Polyprenyl diphosphate + 4-Hydroxybenzoate <=> 4-Hydroxy-3-polyprenylbenzoate + Diphosphate (R05000, EC 2.5.1.39). Catalysed by 4-hydroxybenzoate polyprenyltransferase: ubiA (SeD_A4628).
3. 4-Hydroxy-3-polyprenylbenzoate => 2-Polyprenylphenol. 2-Polyprenylphenol + CO2 <=> 4-Hydroxy-3-polyprenylbenzoate (R04985, EC 4.1.1.98). Catalysed by 4-hydroxy-3-polyprenylbenzoate decarboxylase: ubiD (SeD_A4365); flavin prenyltransferase: SeD_A2707, kpdB (SeD_A3230).
4. 2-Polyprenylphenol => 2-Polyprenyl-6-hydroxyphenol. 2-Polyprenylphenol + NADPH + H+ + Oxygen <=> 2-Polyprenyl-6-hydroxyphenol + NADP+ + H2O (R08768, EC 1.14.13.240). Catalysed by 2-polyprenylphenol 6-hydroxylase: SeD_A3394.
5. 2-Polyprenyl-6-hydroxyphenol => 2-Polyprenyl-6-methoxyphenol. 2-Polyprenyl-6-hydroxyphenol + S-Adenosyl-L-methionine <=> 2-Polyprenyl-6-methoxyphenol + S-Adenosyl-L-homocysteine (R08769, EC 2.1.1.222). Catalysed by 2-polyprenyl-6-hydroxyphenyl methylase / 3-demethylubiquinone-9 3-methyltransferase: ubiG (SeD_A2620).
6. 2-Polyprenyl-6-methoxyphenol => 2-Methoxy-6-all-trans-polyprenyl-1,4-benzoquinol. 2-Polyprenyl-6-methoxyphenol + Oxygen <=> 2-Methoxy-6-all-trans-polyprenyl-1,4-benzoquinol + H2O (R12658, EC 1.14.13.-). Catalysed by 2-octaprenyl-6-methoxyphenol hydroxylase: ubiH (SeD_A3395).
7. 2-Methoxy-6-all-trans-polyprenyl-1,4-benzoquinol => 5-Methoxy-2-methyl-3-(all-trans-polyprenyl)benzene-1,4-diol. S-Adenosyl-L-methionine + 2-Methoxy-6-all-trans-polyprenyl-1,4-benzoquinol <=> S-Adenosyl-L-homocysteine + 5-Methoxy-2-methyl-3-(all-trans-polyprenyl)benzene-1,4-diol (R09737, EC 2.1.1.201). Catalysed by demethylmenaquinone methyltransferase / 2-methoxy-6-polyprenyl-1,4-benzoquinol methylase: SeD_A4357.
8. 5-Methoxy-2-methyl-3-(all-trans-polyprenyl)benzene-1,4-diol => 3-Demethylubiquinol. 5-Methoxy-2-methyl-3-(all-trans-polyprenyl)benzene-1,4-diol + Reduced acceptor + Oxygen <=> 3-Demethylubiquinol + Acceptor + H2O (R12067, EC 1.14.99.60). Catalysed by 3-demethoxyubiquinol 3-hydroxylase: SeD_A0777.
9. 3-Demethylubiquinol => Ubiquinol. S-Adenosyl-L-methionine + 3-Demethylubiquinol <=> S-Adenosyl-L-homocysteine + Ubiquinol (R12657, EC 2.1.1.64). Catalysed by 2-polyprenyl-6-hydroxyphenyl methylase / 3-demethylubiquinone-9 3-methyltransferase: ubiG.

Reaction sequence 3
1. Chorismate <=> 4-Hydroxybenzoate. Reaction R01302 (SeD_A4627), as in step 1 of reaction sequence 2.
2. 4-Hydroxybenzoate + all-trans-Polyprenyl diphosphate => 4-Hydroxy-3-polyprenylbenzoate. Reaction R05000 (ubiA), as in step 2 of reaction sequence 2.
3. 4-Hydroxy-3-polyprenylbenzoate => 2-Polyprenylphenol. Reaction R04985 (ubiD, SeD_A2707, kpdB), as in step 3 of reaction sequence 2.
4. 2-Polyprenylphenol => 2-Polyprenyl-6-hydroxyphenol. 2-Polyprenylphenol + Prephenate + Acceptor <=> 2-Polyprenyl-6-hydroxyphenol + Phenylpyruvate + CO2 + Reduced acceptor (R13439, EC 1.97.1.15). Catalysed by 2-(all-trans-polyprenyl)phenol 6-hydroxylase (prephenate) UbiU: SeD_A3629; 2-(all-trans-polyprenyl)phenol 6-hydroxylase (prephenate) UbiV: SeD_A3630.
5. 2-Polyprenyl-6-hydroxyphenol => 2-Polyprenyl-6-methoxyphenol. Reaction R08769 (ubiG), as in step 5 of reaction sequence 2.
6. 2-Polyprenyl-6-methoxyphenol => 2-Methoxy-6-all-trans-polyprenyl-1,4-benzoquinol. 2-Polyprenyl-6-methoxyphenol + Prephenate + Acceptor <=> 2-Methoxy-6-all-trans-polyprenyl-1,4-benzoquinol + Phenylpyruvate + CO2 + Reduced acceptor (R13440, EC 1.97.1.15). Catalysed by 2-(all-trans-polyprenyl)phenol 6-hydroxylase (prephenate) UbiU: SeD_A3629; 2-(all-trans-polyprenyl)phenol 6-hydroxylase (prephenate) UbiV: SeD_A3630.
7. 2-Methoxy-6-all-trans-polyprenyl-1,4-benzoquinol => 5-Methoxy-2-methyl-3-(all-trans-polyprenyl)benzene-1,4-diol. Reaction R09737 (SeD_A4357), as in step 7 of reaction sequence 2.
8. 5-Methoxy-2-methyl-3-(all-trans-polyprenyl)benzene-1,4-diol => 3-Demethylubiquinol. 5-Methoxy-2-methyl-3-(all-trans-polyprenyl)benzene-1,4-diol + Prephenate + Acceptor <=> 3-Demethylubiquinol + Phenylpyruvate + CO2 + Reduced acceptor (R13441, EC 1.97.1.15). Catalysed by 2-(all-trans-polyprenyl)phenol 6-hydroxylase (prephenate) UbiU: SeD_A3629; 2-(all-trans-polyprenyl)phenol 6-hydroxylase (prephenate) UbiV: SeD_A3630.
9. 3-Demethylubiquinol => Ubiquinol. Reaction R12657 (ubiG), as in step 9 of reaction sequence 2.

Further reactions
  Phylloquinone => Phylloquinol. Phylloquinone + NADH + H+ <=> Phylloquinol + NAD+ (R03816, EC 1.6.5.2). Catalysed by NAD(P)H dehydrogenase (quinone): wrbA (SeD_A1194); NAD(P)H dehydrogenase (quinone): SeD_A4799.
  Links 2-Polyprenyl-3-methyl-6-methoxy-1,4-benzoquinone and 2-Polyprenyl-3-methyl-5-hydroxy-6-methoxy-1,4-benzoquinone. 2-Polyprenyl-3-methyl-6-methoxy-1,4-benzoquinone + Reduced acceptor + Oxygen <=> 2-Polyprenyl-3-methyl-5-hydroxy-6-methoxy-1,4-benzoquinone + Acceptor + H2O (R08775, EC 1.14.13.-). Catalysed by 3-demethoxyubiquinol 3-hydroxylase: SeD_A0777.
  Menaquinone => Menaquinol. Menaquinone + H+ + NADH <=> Menaquinol + NAD+ (R02964, EC 1.6.5.2). Catalysed by NAD(P)H dehydrogenase (quinone): wrbA; NAD(P)H dehydrogenase (quinone): SeD_A4799.
  2-Polyprenyl-6-methoxyphenol + Oxygen <=> 2-Polyprenyl-6-methoxy-1,4-benzoquinone + H2O (R08773, EC 1.14.13.-). Catalysed by 2-octaprenyl-6-methoxyphenol hydroxylase: ubiH.
  2-Polyprenyl-6-methoxy-1,4-benzoquinone + S-Adenosyl-L-methionine <=> 2-Polyprenyl-3-methyl-6-methoxy-1,4-benzoquinone + S-Adenosyl-L-homocysteine (R08774). Catalysed by demethylmenaquinone methyltransferase / 2-methoxy-6-polyprenyl-1,4-benzoquinol methylase: SeD_A4357.

Other genes on the map
  SeD_A3628: 2-(all-trans-polyprenyl)phenol 6-hydroxylase (prephenate) accessory factor UbiT [K24843]

The pathway described above: Ubiquinone and other terpenoid-quinone biosynthesis - Salmonella enterica subsp. enterica serovar Dublin
KEGG pathway sed00130
Class: Metabolism > Metabolism of cofactors and vitamins

Ubiquinone (UQ), also called coenzyme Q, and plastoquinone (PQ) are electron carriers in oxidative phosphorylation and photosynthesis, respectively. The quinoid nucleus of ubiquinone is derived from the shikimate pathway; 4-hydroxybenzoate is directly formed from chorismate in bacteria, while it can be formed from either chorismate or tyrosine in yeast. The following biosynthesis of terpenoid moiety involves reactions of prenylation, decarboxylation, and three hydroxylations alternating with three methylations. The order of these reactions are somewhat different between bacteria and yeast. Phylloquinone (vitamin K1), menaquinone (vitamin K2), and tocopherol (vitamin E) are fat-soluble vitamins. Phylloquinone is a compound present in all photosynthetic plants serving as a cofactor for photosystem I-mediated electron transport. Menaquinone is an obligatory component of the electron-transfer pathway in bacteria.

Modules complete in this genome
  Menaquinone biosynthesis, chorismate (+ polyprenyl-PP) => menaquinol (M00116)
  Ubiquinone biosynthesis, prokaryotes, chorismate (+ polyprenyl-PP) => ubiquinol (M00117)
  Ubiquinone biosynthesis, O2-independent, prokaryotes, chorismate (+ polyprenyl-PP) => ubiquinol (M00989)
